Cardiolipin Biosynthesis CL(12:0/14:0/14:0/i-14:0) (SMP0189936, PW191628)

Organism: Homo sapiens
Category: Metabolite Pathway / Metabolic

Reactions among these elements:
1. Dihydroxyacetone phosphate + NADH => Glycerol 3-phosphate + NAD; catalyst: Glycerol-3-phosphate dehydrogenase [NAD(+)], cytoplasmic (GPD1)
2. Lauroyl-CoA + Glycerol 3-phosphate => Coenzyme A + LysoPA(12:0/0:0); catalyst: Glycerol-3-phosphate acyltransferase (GPAM), glycerol-3-phosphate acyltransferase

Proteins:
Glycerol-3-phosphate dehydrogenase [NAD(+)], cytoplasmic (GPD1, P21695); 1-Acyl-sn-glycerol-3-phosphate acyltransferase epsilon (AGPAT5, Q9NUQ2); Phosphatidate cytidylyltransferase 2 (CDS2, O95674); CDP-diacylglycerol--glycerol-3-phosphate 3-phosphatidyltransferase, mitochondrial (PGS1, Q32NB8); Phosphatidylglycerophosphatase and protein-tyrosine phosphatase 1 (PTPMT1, Q8WUK0); Cardiolipin synthase (CRLS1, Q9UJA2); Glycerol-3-phosphate acyltransferase

Genes in the diagram:
GPAM

Metabolites:
CDP-DG(12:0/14:0); Coenzyme A; Cytidine monophosphate; Cytidine triphosphate; Dihydroxyacetone phosphate; Glycerol 3-phosphate; Hydrogen Ion; Lauroyl-CoA; LysoPA(12:0/0:0); NAD; NADH; PA(12:0/14:0); PG(16:0/16:0); PGP(12:0/14:0); Phosphate; Pyrophosphate; Tetradecanoyl-CoA ; Water

Summary:
Cardiolipin (CL) is an important component of the inner mitochondrial membrane where it constitutes about 20% of the total lipid composition. It is essential for the optimal function of numerous enzymes that are involved in mitochondrial energy metabolism (Wikipedia). Cardiolipin biosynthesis occurs mainly in the mitochondria, but there also exists an alternative synthesis route for CDP-diacylglycerol that takes place in the endoplasmic reticulum. This second route may supplement this pathway. All membrane-localized enzymes are coloured dark green in the image. First, dihydroxyacetone phosphate (or glycerone phosphate) from glycolysis is used by the cytosolic enzyme glycerol-3-phosphate dehydrogenase [NAD(+)] to synthesize sn-glycerol 3-phosphate. Second, the mitochondrial outer membrane enzyme glycerol-3-phosphate acyltransferase esterifies an acyl-group to the sn-1 position of sn-glycerol 3-phosphate to form 1-acyl-sn-glycerol 3-phosphate (lysophosphatidic acid or LPA). Third, the enzyme 1-acyl-sn-glycerol-3-phosphate acyltransferase converts LPA into phosphatidic acid (PA or 1,2-diacyl-sn-glycerol 3-phosphate) by esterifying an acyl-group to the sn-2 position of the glycerol backbone. PA is then transferred to the inner mitochondrial membrane to continue cardiolipin synthesis. Fourth, magnesium-dependent phosphatidate cytidylyltransferase catalyzes the conversion of PA into CDP-diacylglycerol. Fifth, CDP-diacylglycerol--glycerol-3-phosphate 3-phosphatidyltransferase synthesizes phosphatidylglycerophosphate (PGP). Sixth, phosphatidylglycerophosphatase and protein-tyrosine phosphatase dephosphorylates PGP to form phosphatidylglycerol (PG). Last, cardiolipin synthase catalyzes the synthesis of cardiolipin by transferring a phosphatidyl group from a second CDP-diacylglycerol to PG. It requires a divalent metal cation cofactor.

References:
PMID 16678169, PMID 21173190, PMID 22409430, PMID 16460752, PMID 24549054, PMID 7772607, PMID 14702039, PMID 17974005